One subsystem of AGORA2 Escherichia coli O127 H6 str E2348 69, a genome-scale metabolic model of Escherichia coli O127 H6 str E2348 69, version 2.01: 21 reactions and 28 genes.

reaction | equation | compartment | EC | gene rule | PMID
aspartate kinase, irreversible | L-aspartate + ATP => 4-Phospho-L-aspartate + ADP | cytosol | - | 574521.7.2.peg or 574521.7.4340.peg or 574521.7.4438.peg | -
aspartate-semialdehyde dehydrogenase | L-Aspartate 4-semialdehyde + NADP+ + phosphate <=> 4-Phospho-L-aspartate + H+ + NADPH | cytosol | 1.2.1.11 | 574521.7.2525_2.peg or 574521.7.3761_2.peg | -
Choline sulfate sulfohydrolase | Choline sulfate + H2O => Choline + H+ + sulfate | cytosol | 3.1.6.6 | E2348C_RS21390 | -
choline dehydrogenase | Choline + NAD+ => betaine aldehyde + H+ + NADH | cytosol | 1.1.1.-, 1.1.1.1 | E2348C_RS01435 | -
betaine-aldehyde dehydrogenase | betaine aldehyde + H2O + NAD+ => glycine betaine + 2 H+ + NADH | cytosol | 1.2.1.8 | E2348C_RS01440 | -
betaine-aldehyde dehydrogenase | betaine aldehyde + H2O + NADP+ => glycine betaine + 2 H+ + NADPH | cytosol | 1.2.1.8 | E2348C_RS01440 | -
homoserine dehydrogenase (NADH) | L-homoserine + NAD+ <=> L-Aspartate 4-semialdehyde + H+ + NADH | cytosol | 1.1.1.3 | 574521.7.2_1.peg or 574521.7.4340_1.peg | -
homoserine dehydrogenase (NADPH) | L-homoserine + NADP+ <=> L-Aspartate 4-semialdehyde + H+ + NADPH | cytosol | 1.1.1.3 | 574521.7.2.peg or 574521.7.4340.peg | -
homoserine kinase | ATP + L-homoserine => ADP + H+ + O-phosphonato-L-homoserine(2-) | cytosol | 2.7.1.39 | 574521.7.3_6.peg | -
Threonine Synthase | H2O + O-phosphonato-L-homoserine(2-) => phosphate + L-threonine | cytosol | 4.2.3.1 | 574521.7.4.peg | -
Threonine aldolase | L-threonine => Acetaldehyde + Glycine | cytosol | - | 574521.7.889.peg | -
glycine-cleavage complex | Glycine + H+ + Lipoylprotein => S-Aminomethyldihydrolipoylprotein + CO2 | cytosol | 1.4.4.2 | E2348C_RS16925 | -
glycine cleavage complex | S-Aminomethyldihydrolipoylprotein + 5,6,7,8-Tetrahydrofolate => Dihydrolipolprotein + 5,10-Methylenetetrahydrofolate + Ammonium | cytosol | 2.1.2.10 | E2348C_RS16935 and E2348C_RS16930 | -
glycine-cleavage complex | Dihydrolipolprotein + NAD+ => H+ + Lipoylprotein + NADH | cytosol | 1.8.1.4 | E2348C_RS00615 or (E2348C_RS16930 and E2348C_RS16925) or (unknown gene and E2348C_RS16930 and unknown gene) | -
Glycine Hydroxymethyltransferase, Reversible | L-serine + 5,6,7,8-Tetrahydrofolate <=> Glycine + H2O + 5,10-Methylenetetrahydrofolate | cytosol | 2.1.2.1 | 574521.7.2870.peg | -
glycine C-acetyltransferase | Acetyl-CoA + Glycine <=> L-2-amino-3-oxobutanoic acid + CoA | cytosol | 2.3.1.29 | 574521.7.3326_5.peg or 574521.7.3959_4.peg | -
L-threonine dehydrogenase | NAD+ + L-threonine => L-2-amino-3-oxobutanoic acid + H+ + NADH | cytosol | 1.1.1.103 | 574521.7.3958.peg | -
L-Threonine Deaminase | L-threonine => 2-Oxobutanoate + Ammonium | cytosol | 4.3.1.19 | 574521.7.3478_2.peg or 574521.7.4153_3.peg | -
3-Phospho-D-glycerateNAD+ 2-oxidoreductase | 3-Phospho-D-glycerate + NAD+ <=> 3-phosphonatooxypyruvate(3-) + H+ + NADH | cytosol | 1.1.1.95 | 574521.7.3130.peg or 574521.7.3220.peg | -
Phosphoserine Transaminase | 3-phosphonatooxypyruvate(3-) + L-glutamate => 2-Oxoglutarate + O-Phospho-L-serine | cytosol | 2.6.1.52 | 574521.7.927_2.peg | -
Phosphoserine Phosphatase (L-Serine) | H2O + O-Phospho-L-serine => phosphate + L-serine | cytosol | 3.1.3.3 | 574521.7.2879_6.peg or 574521.7.4794_4.peg | -

Subsystem: Glycine, serine, alanine, and threonine metabolism